reductive acetyl coenzyme A pathway I (homoacetogenic bacteria) in Megasphaera sp. MJR8396C
Subsystem of 2775506928_genes (wtscott31/megasphaera-mjr8396c-gem), a genome-scale metabolic model of Megasphaera sp. MJR8396C. It holds 5 reactions and 3 genes.

1. Formate:tetrahydrofolate ligase (ADP-forming), EC 6.3.4.3
   ATP + Formate + Tetrahydrofolate → Phosphate + ADP + 10-Formyltetrahydrofolate  (cytosol)
   Genes: 2776382259
   KEGG R00943; MetaNetX MNXR99672

2. 5,10-Methenyltetrahydrofolate 5-hydrolase(decyclizing), EC 3.5.4.9
   H2O + 5-10-Methenyltetrahydrofolate ⇌ H+ + 10-Formyltetrahydrofolate  (cytosol)
   Genes: 2776381712
   KEGG R01655; MetaNetX MNXR101748

3. 5,10-methylenetetrahydrofolate:NADP+ oxidoreductase, EC 1.5.1.5
   NADP + 5-10-Methylenetetrahydrofolate ⇌ NADPH + 5-10-Methenyltetrahydrofolate  (cytosol)
   Genes: 2776381712
   KEGG R01220; MetaNetX MNXR101749

4. carbon monoxide dehydrogenase/acetyl-CoA synthase (CODH/ACS), EC 1.2.7.4
   H+ + Acetyl-CoA + H4MPT → CoA + CO + 5-Methyl-H4MPT  (cytosol)
   Genes: 2776382537 Closed in the default model.

5. carbon-monoxide,water:ferredoxin oxidoreductase, EC 1.2.7.4
   H2O + 2 Oxidizedferredoxin + CO ⇌ 3 H+ + CO2 + 2 Reducedferredoxin  (cytosol)
   Genes: 2776382537
   KEGG R07157; MetaNetX MNXR110856